One subsystem of 102618.7 (emmamglass/PATHGENN), a genome-scale metabolic model of Helicobacter pylori NCTC 11637 = CCUG 17874 = ATCC 43504 = JCM 12093: 6 reactions and 7 genes.
The model file names no subsystems; reactions are grouped by the subsystem or pathway that their identifiers have in BiGG, VMH, KEGG or MetaCyc, so a group may be only a fragment of its pathway.
Identifiers like crx:CRECT_1183 are KEGG genes, often of other species, which seem to stand in for this genome's matching genes.

reaction | equation | compartment | EC | gene rule | PMID
2-hydroxy-6-ketononotrienedioate hydrolase | 2-Hydroxy-6-ketononatrienedioate + H2O -> Oxopent-4-enoate + H+ + Fumarate | cytosol | 3.7.1.-, 3.7.1.14 | crx:CRECT_1183 | -
2-oxopent-4-enoate hydratase | Oxopent-4-enoate + H2O <-> 4-Hydroxy-2-oxovalerate | cytosol | 4.2.1.80 | ebw:BWG_0239 | -
2-Hydroxy-6-Oxonona-2,4-Diene-1,9-Dioate Succinylhydrolase | 2-Hydroxy-6-oxonona-2,4-diene-1,9-dioate + H2O -> Succinate + H+ + Oxopent-4-enoate | cytosol | 3.7.1.-, 3.7.1.14 | crx:CRECT_1183 | -
Phenylalanine Transaminase | L-Glutamate + Phenylpyruvate <-> 2-Oxoglutarate + L-Phenylalanine | cytosol | 2.6.1.1, 2.6.1.5, 2.6.1.57 | hpg:HPG27_632 | -
2-phenylacetamide amidohydrolase | 2-Phenylacetamide + H2O + H+ <-> PACT + NH3 | cytosol | 3.5.1.4 | lagg:B0E33_10030 or hpy:HP0294 or vei:Veis_0353 | -
Phenylacetate-Coa Ligase | ATP + CoA + PACT -> Phenylacetyl-CoA + PPi + AMP + 2 H+ | cytosol | 6.2.1.30 | dwd:DSCW_47150 | -

Subsystem: Phenylalanine metabolism